One subsystem of Lachnobacterium_bovis_NK4B19_[LacbovNK4B19_FD]-draft (thh32/MiMiC2), a genome-scale metabolic model of Lachnobacterium bovis NK4B19: 37 reactions and 2 genes.

- NAD + (S)-3-Hydroxybutyryl-CoA <-> H+ + NADH + Acetoacetyl-CoA in the cytosol. (S)-3-Hydroxybutanoyl-CoA:NAD+ oxidoreductase (EC 1.1.1.35), encoded by scaffold00006_20334_19495.
- NAD + (S)-3-Hydroxyhexadecanoyl-CoA <-> H+ + NADH + 3-Oxopalmitoyl-CoA in the cytosol. (S)-3-Hydroxyhexadecanoyl-CoA:NAD+ oxidoreductase (EC 1.1.1.35), encoded by scaffold00006_20334_19495.
- Acetyl-CoA + Myristoyl-CoA <-> CoA + 3-Oxopalmitoyl-CoA in the cytosol. myristoyl-CoA:acetylCoA C-myristoyltransferase (EC 2.3.1.16), encoded by scaffold00006_21647_20463.
- NAD + (S)-3-Hydroxydodecanoyl-CoA <-> H+ + NADH + 3-Oxododecanoyl-CoA in the cytosol. (S)-3-Hydroxydodecanoyl-CoA:NAD+ oxidoreductase (EC 1.1.1.35), encoded by scaffold00006_20334_19495.
- Acetyl-CoA + Decanoyl-CoA <-> CoA + 3-Oxododecanoyl-CoA in the cytosol. Decanoyl-CoA:acetyl-CoA C-acyltransferase (EC 2.3.1.16), encoded by scaffold00006_21647_20463.
- NAD + (S)-Hydroxydecanoyl-CoA <-> H+ + NADH + 3-Oxodecanoyl-CoA in the cytosol. (S)-Hydroxydecanoyl-CoA:NAD+ oxidoreductase (EC 1.1.1.35), encoded by scaffold00006_20334_19495.
- Acetyl-CoA + Octanoyl-CoA <-> CoA + 3-Oxodecanoyl-CoA in the cytosol. Octanoyl-CoA:acetyl-CoA C-acyltransferase (EC 2.3.1.16), encoded by scaffold00006_21647_20463.
- NAD + (S)-Hydroxyoctanoyl-CoA <-> H+ + NADH + 3-Oxooctanoyl-CoA in the cytosol. (S)-Hydroxyoctanoyl-CoA:NAD+ oxidoreductase (EC 1.1.1.35), encoded by scaffold00006_20334_19495.
- Acetyl-CoA + Hexanoyl-CoA <-> CoA + 3-Oxooctanoyl-CoA in the cytosol. Hexanoyl-CoA:acetyl-CoA C-acyltransferase (EC 2.3.1.16), encoded by scaffold00006_21647_20463.
- NAD + (S)-Hydroxyhexanoyl-CoA <-> H+ + NADH + 3-Oxohexanoyl-CoA in the cytosol. (S)-Hydroxyhexanoyl-CoA:NAD+ oxidoreductase (EC 1.1.1.35), encoded by scaffold00006_20334_19495.
- Acetyl-CoA + Butyryl-CoA <-> CoA + 3-Oxohexanoyl-CoA in the cytosol. butanoyl-CoA:acetyl-CoA C-butanoyltransferase (EC 2.3.1.16), encoded by scaffold00006_21647_20463.
- NAD + 3alpha,7alpha,24-Trihydroxy-5beta-cholestanoyl-CoA <-> H+ + NADH + 3alpha,7alpha-Dihydroxy-5beta-24-oxocholestanoyl-CoA in the cytosol. 3alpha,7alpha,24-trihydroxy-5beta-cholestanoyl-CoA:NAD+ oxidoreductase (EC 1.1.1.35), encoded by scaffold00006_20334_19495.
- CoA + 3alpha,7alpha-Dihydroxy-5beta-24-oxocholestanoyl-CoA -> Propionyl-CoA + Chenodeoxyglycocholoyl-CoA in the cytosol. acetyl-CoA C-acyltransferase, putative / 3-ketoacyl-CoA thiolase, putative (EC 2.3.1.16), encoded by scaffold00006_21647_20463.
- Acetyl-CoA + Propionyl-CoA <-> CoA + 2-Methylacetoacetyl-CoA in the cytosol. acetyl-CoA:propanoyl-CoA 2-C-acetyltransferase (EC 2.3.1.16), encoded by scaffold00006_21647_20463.
- NAD + 3alpha,7alpha,12alpha,24-Tetrahydroxy-5beta-cholestanoyl-CoA <-> H+ + NADH + 3alpha,7alpha,12alpha-Trihydroxy-5beta-24-oxocholestanoyl-CoA in the cytosol. 3alpha,7alpha,12alpha,24-tetrahydroxy-5beta-cholestanoyl-CoA:NAD+ oxidoreductase (EC 1.1.1.35), encoded by scaffold00006_20334_19495.
- NAD + (24R,25R)-3alpha,7alpha,12alpha,24-Tetrahydroxy-5beta-cholestan-26- oyl-CoA <-> H+ + NADH + 3alpha,7alpha,12alpha-Trihydroxy-5beta-24-oxocholestanoyl-CoA in the cytosol. 3alpha,7alpha,12alpha,24-tetrahydroxy-5beta-cholestanoyl-CoA:NAD+ oxidoreductase (EC 1.1.1.35), encoded by scaffold00006_20334_19495.
- CoA + Benzoyl acetyl-CoA <-> H+ + Acetyl-CoA + Benzoyl-CoA in the cytosol. rxn03796 (EC 2.3.1.16), encoded by scaffold00006_21647_20463.
- Acetyl-CoA + Acyl-CoA <-> CoA + 3-Oxoacyl-CoA in the cytosol. Acyl-CoA:acetyl-CoA C-acyltransferase (EC 2.3.1.16), encoded by scaffold00006_21647_20463.
- NAD + (S)-3-Hydroxyacyl-CoA <-> H+ + NADH + 3-Oxoacyl-CoA in the cytosol. (3S)-3-Hydroxyacyl-CoA:NAD+ oxidoreductase (EC 1.1.1.35), encoded by scaffold00006_20334_19495.
- Acetyl-CoA + Lauroyl-CoA <-> CoA + 3-Oxotetradecanoyl-CoA in the cytosol. Lauroyl-CoA:acetyl-CoA C-acyltransferase (EC 2.3.1.16), encoded by scaffold00006_21647_20463.
- H+ + NADH + 3-Oxotetradecanoyl-CoA -> NAD + (S)-3-Hydroxytetradecanoyl-CoA in the cytosol. (S)-3-Hydroxytetradecanoyl-CoA:NAD+ oxidoreductase (EC 1.1.1.35), encoded by scaffold00006_20334_19495.
- Acetyl-CoA + OPC6-CoA <-> CoA + 3-Oxo-OPC8-CoA in the cytosol. rxn07681 (EC 2.3.1.16), encoded by scaffold00006_21647_20463.
- NAD + 3-Hydroxy-OPC8-CoA <-> H+ + NADH + 3-Oxo-OPC8-CoA in the cytosol. rxn07680 (EC 1.1.1.35), encoded by scaffold00006_20334_19495.
- Acetyl-CoA + OPC4-CoA <-> CoA + 3-Oxo-OPC6-CoA in the cytosol. rxn07685 (EC 2.3.1.16), encoded by scaffold00006_21647_20463.
- NAD + 3-Hydroxy-OPC6-CoA <-> H+ + NADH + 3-Oxo-OPC6-CoA in the cytosol. rxn07684 (EC 1.1.1.35), encoded by scaffold00006_20334_19495.
- Acetyl-CoA + (+)-7-Isojasmonic acid CoA <-> CoA + 3-Oxo-OPC4-CoA in the cytosol. rxn07689 (EC 2.3.1.16), encoded by scaffold00006_21647_20463.
- NAD + 3-Hydroxy-OPC4-CoA <-> H+ + NADH + 3-Oxo-OPC4-CoA in the cytosol. rxn07688 (EC 1.1.1.35), encoded by scaffold00006_20334_19495.
- Acetyl-CoA + (4Z,7Z,10Z,13Z,16Z,19Z)-Docosahexaenoyl-CoA <-> CoA + (6Z,9Z,12Z,15Z,18Z,21Z)-3-Oxotetracosahexa-6,9,12,15,18,21-enoyl-CoA in the cytosol. rxn07727 (EC 2.3.1.16), encoded by scaffold00006_21647_20463.
- Acetyl-CoA + (4Z,7Z,10Z,13Z,16Z)-Docosapentaenoyl-CoA <-> CoA + (6Z,9Z,12Z,15Z,18Z)-3-Oxotetracosapenta-6,9,12,15,18-enoyl-CoA in the cytosol. rxn07743 (EC 2.3.1.16), encoded by scaffold00006_21647_20463.
- CoA + 7-Methyl-3-oxo-6-octenoyl-CoA <-> Acetyl-CoA + 5-Methylhex-4-enoyl-CoA in the cytosol. 7-methyl-3-oxo-6-octenoyl-CoA:acetyl-CoA C-acyltransferase (EC 2.3.1.16), encoded by scaffold00006_21647_20463.
- CoA + 5-Methyl-3-oxo-4-hexenoyl-CoA <-> H+ + Acetyl-CoA + Dimethylacryloyl-CoA in the cytosol. 3-methylcrotonyl-CoA:acetyl-CoA C-acyltransferase (EC 2.3.1.16), encoded by scaffold00006_21647_20463.
- NAD + (Hydroxymethylphenyl)succinyl-CoA <-> H+ + NADH + Benzoylsuccinyl-CoA in the cytosol. (3S)-3-Hydroxyacyl-CoA:NAD+ oxidoreductase (EC 1.1.1.35), encoded by scaffold00006_20334_19495.
- H+ + NADH + 3-Oxoadipyl-CoA -> NAD + (3S)-3-Hydroxyadipyl-CoA in the cytosol. (S)-3-hydroxyacyl-CoA:NAD+ oxidoreductase (EC 1.1.1.157), encoded by scaffold00006_20334_19495.
- NAD + 3-Hydroxy-5-methylhex-4-enoyl-CoA <-> H+ + NADH + 5-Methyl-3-oxo-4-hexenoyl-CoA in the cytosol. 3-hydroxy-5-methylhex-4-enoyl-CoA:NAD+ oxidoreductase (EC 1.1.1.35), encoded by scaffold00006_20334_19495.
- NAD + (S)-3-Hydroxyoctadecanoyl-CoA -> H+ + NADH + 3-Oxostearoyl-CoA in the cytosol. 3-hydroxyacyl-CoA dehydrogenase (3-oxooctadecanoyl-CoA) (EC 1.1.1.35), encoded by scaffold00006_20334_19495.
- CoA + 3-Oxostearoyl-CoA -> H+ + Acetyl-CoA + Palmitoyl-CoA in the cytosol. 3-ketoacyl-CoA thiolase (EC 2.3.1.16), encoded by scaffold00006_21647_20463.
- NAD + (2R)-3-hydroxy-2-methylpropanoate <-> H+ + NADH + (2S)-2-methyl-3-oxopropanoate in the cytosol. 3-Hydroxy-2-methylpropanoate:NAD+ oxidoreductase (EC 1.1.1.35), encoded by scaffold00006_20334_19495.

Subsystem: cholesterol degradation to androstenedione II (cholesterol dehydrogenase)